One subsystem of Gut microbiome atlas model msp_0328, a genome-scale metabolic model of [Brachyspira] sp. CAG:484 (metagenomic species pangenome msp_0328): 7 reactions.
The model file names no subsystems; reactions are grouped by the subsystem or pathway that their identifiers have in BiGG, VMH, KEGG or MetaCyc, so a group may be only a fragment of its pathway.

1. L-Leucine:2-oxoglutarate aminotransferase, EC 2.6.1.42, 2.6.1.6, 2.6.1.67
   2-Oxoglutarate + L-Leucine ⇌ L-Glutamate + 4MOP  (cytosol)

2. L-Valine:2-oxoglutarate aminotransferase, EC 2.6.1.42, 2.6.1.6
   2-Oxoglutarate + L-Valine ⇌ L-Glutamate + 3-Methyl-2-oxobutanoate  (cytosol)

3. L-Isoleucine:2-oxoglutarate aminotransferase, EC 2.6.1.42
   2-Oxoglutarate + L-Isoleucine ⇌ L-Glutamate + 3MOP  (cytosol)

4. (S)-3-methyl-2-oxopentanoate:ferredoxin oxidoreductase(decarboxylating, EC 1.2.7.7
   CoA + 3MOP + 2 Oxidizedferredoxin ⇌ CO2 + H+ + 2-Methylbutyryl-CoA + 2 Reducedferredoxin  (cytosol)

5. 3-methyl-2-oxobutanoate:ferredoxin oxidoreductase(decarboxylating, EC 1.2.7.7
   CoA + 3-Methyl-2-oxobutanoate + 2 Oxidizedferredoxin ⇌ CO2 + H+ + Isobutyryl-CoA + 2 Reducedferredoxin  (cytosol)

6. 4-methyl-2-oxopentanoate:ferredoxin oxidoreductase (decarboxylating, EC 1.2.7.7
   CoA + 4MOP + 2 Oxidizedferredoxin ⇌ CO2 + H+ + Isovaleryl-CoA + 2 Reducedferredoxin  (cytosol)

7. (S)-Methylmalonate semialdehyde:NAD+ oxidoreductase, EC 1.2.1.3
   H2O + NAD + 3-Oxo-2-methylpropanoate → NADH + 2 H+ + Methylmalonate  (cytosol)

Subsystem: Valine, leucine and isoleucine degradation